pyridine nucleotide cycling (plants) in an organism or community that the file does not name
Subsystem of L_lactis_NZ9000 (DriesClose/Validation-PaRMMoSaHN), a genome-scale metabolic model of an organism or community that the file does not name. It holds 25 reactions and 8 genes.

1. NAD+ phosphohydrolase, EC 3.6.1.23, 3.6.1.9, 3.6.1.19
   H2O + NAD → 2 H+ + AMP + Nicotinamide ribonucleotide  (cytosol)
   Genes: KDHFCO_01010
   KEGG R00103; MetaNetX MNXR101861

2. ATP:nicotinamide-nucleotide adenylyltransferase, EC 2.7.7.18
   ATP + Nicotinamide ribonucleotide ⇌ PPi + NAD  (cytosol)
   Genes: KDHFCO_07675
   KEGG R00137; MetaNetX MNXR95841

3. Nicotinamide ribonucleotide phosphohydrolase, EC 3.1.3.5
   H2O + Nicotinamide ribonucleotide → Phosphate + N-Ribosylnicotinamide  (cytosol)
   Genes: KDHFCO_05215 or KDHFCO_07385
   KEGG R02323; MetaNetX MNXR101970

4. Adenosine 5'-monophosphate phosphohydrolase, EC 3.1.3.5
   H2O + AMP → Phosphate + Adenosine  (cytosol)
   Genes: KDHFCO_05215 or KDHFCO_07385
   KEGG R00183; MetaNetX MNXR102037

5. Cytidine-5'-monophosphate phosphohydrolase, EC 3.1.3.5
   H2O + CMP → Phosphate + Cytidine  (cytosol)
   Genes: KDHFCO_05215 or KDHFCO_07385
   KEGG R00511; MetaNetX MNXR102034

6. Uridine 5'-monophosphate phosphohydrolase, EC 3.1.3.5
   H2O + UMP → Phosphate + Uridine  (cytosol)
   Genes: KDHFCO_05215 or KDHFCO_07385
   KEGG R00963; MetaNetX MNXR102032

7. Uridine ribohydrolase, EC 3.2.2.3
   H2O + Uridine ⇌ Uracil + D-Ribose  (cytosol)
   Genes: KDHFCO_08170
   KEGG R01080; MetaNetX MNXR105161

8. Uridine ribohydrolase, EC 3.2.2.3
   H2O + Uridine ⇌ Uracil + beta-D-Ribofuranose  (cytosol)
   Genes: KDHFCO_08170

9. Inosine 5'-monophosphate phosphohydrolase, EC 3.1.3.5
   H2O + IMP → Phosphate + Inosine  (cytosol)
   Genes: KDHFCO_05215 or KDHFCO_07385
   KEGG R01126; MetaNetX MNXR102030

10. Guanosine 5'-monophosphate phosphohydrolase, EC 3.1.3.5
   H2O + GMP → Phosphate + Guanosine  (cytosol)
   Genes: KDHFCO_05215 or KDHFCO_07385
   KEGG R01227; MetaNetX MNXR100381

11. Nicotinamide amidohydrolase, EC 3.5.1.19
   H2O + Nicotinamide → NH3 + Niacin  (cytosol)
   Genes: KDHFCO_00935
   KEGG R01268; MetaNetX MNXR101977

12. Nicotinate D-ribonucleotide:diphosphate phosphoribosyltransferase, EC 6.3.4.21, 2.4.2.11
   PRPP + Niacin → PPi + Nicotinate ribonucleotide  (cytosol)
   Genes: KDHFCO_07665

13. ATP:nicotinamide-nucleotide adenylyltransferase, EC 2.7.7.18
   ATP + Nicotinate ribonucleotide ⇌ PPi + Deamido-NAD  (cytosol)
   Genes: KDHFCO_07675
   KEGG R03005; MetaNetX MNXR101978

14. deamido-NAD+:ammonia ligase (AMP-forming), EC 6.3.1.5
   ATP + NH3 + Deamido-NAD → PPi + 2 H+ + NAD + AMP  (cytosol)
   Genes: KDHFCO_07655
   KEGG R00189; MetaNetX MNXR101897

15. Deamino-NAD+ nucleotidohydrolase, EC 3.6.1.23, 3.6.1.9, 3.6.1.19
   H2O + Deamido-NAD → 2 H+ + AMP + Nicotinate ribonucleotide  (cytosol)
   Genes: KDHFCO_01010
   KEGG R03004; MetaNetX MNXR97624

16. Nicotinate D-ribonucleotide phosphohydrolase, EC 3.1.3.5
   H2O + Nicotinate ribonucleotide → Phosphate + Nicotinate D-ribonucleoside  (cytosol)
   Genes: KDHFCO_05215 or KDHFCO_07385
   KEGG R03346; MetaNetX MNXR102027

17. nicotinic acid mononucleotide pyrophosphorylase, EC 6.3.4.21, 2.4.2.11
   H2O + ATP + PRPP + Niacin → PPi + Phosphate + H+ + ADP + Nicotinate ribonucleotide  (cytosol)
   Genes: KDHFCO_07665
   KEGG R01724; MetaNetX MNXR101909

18. Thymidylate 5'-phosphohydrolase, EC 3.1.3.5
   H2O + dTMP → Phosphate + Thymidine  (cytosol)
   Genes: KDHFCO_05215 or KDHFCO_07385
   KEGG R01569; MetaNetX MNXR102035

19. 2'-Deoxycytidine 5'-monophosphate phosphohydrolase, EC 3.1.3.5
   H2O + dCMP → Phosphate + Deoxycytidine  (cytosol)
   Genes: KDHFCO_05215 or KDHFCO_07385
   KEGG R01664; MetaNetX MNXR102033

20. 2'-Deoxyguanosine 5'-monophosphate phosphohydrolase, EC 3.1.3.5
   H2O + dGMP → Phosphate + Deoxyguanosine  (cytosol)
   Genes: KDHFCO_05215 or KDHFCO_07385
   KEGG R01968; MetaNetX MNXR102038

21. 2'-Deoxyadenosine 5'-monophosphate phosphohydrolase, EC 3.1.3.5
   H2O + dAMP → Phosphate + Deoxyadenosine  (cytosol)
   Genes: KDHFCO_05215 or KDHFCO_07385
   KEGG R02088; MetaNetX MNXR102036

22. 2'-Deoxyuridine 5'-monophosphate phosphohydrolase, EC 3.1.3.5
   H2O + dUMP → Phosphate + Deoxyuridine  (cytosol)
   Genes: KDHFCO_05215 or KDHFCO_07385
   KEGG R02102; MetaNetX MNXR102028

23. Xanthosine 5'-phosphate phosphohydrolase, EC 3.1.3.5
   H2O + XMP → Phosphate + Xanthosine  (cytosol)
   Genes: KDHFCO_05215 or KDHFCO_07385
   KEGG R02719; MetaNetX MNXR102029

24. 5'-ribonucleotide phosphohydrolase, EC 3.1.3.5
   H2O + 5'-Ribonucleotide → Phosphate + H+ + Ribonucleoside  (cytosol)
   Genes: KDHFCO_05215 or KDHFCO_07385
   KEGG R07297; MetaNetX MNXR110972

25. 5'-nucleotidase (dIMP), EC 3.1.3.5
   H2O + dIMP → Phosphate + Deoxyinosine  (cytosol)
   Genes: KDHFCO_05215 or KDHFCO_07385

Genes: KDHFCO_01010, KDHFCO_07675, KDHFCO_05215, KDHFCO_07385, KDHFCO_07655, KDHFCO_08170, KDHFCO_00935, KDHFCO_07665